Citric acid cycle in Escherichia coli DEC11C
Subsystem of AGORA2 Escherichia coli DEC11C, a genome-scale metabolic model of Escherichia coli DEC11C, version 2.01. It holds 26 reactions and 41 genes.

1. aconitase (half-reaction A, Citrate hydro-lyase), EC 4.2.1.3
   Citrate ⇌ cis-Aconitate + H2O  (cytosol)
   Genes: BD61_RS24855 or (BD61_RS18365 and BD61_RS18365)

2. aconitase (half-reaction B, Isocitrate hydro-lyase), EC 4.2.1.3
   cis-Aconitate + H2O ⇌ Isocitrate  (cytosol)
   Genes: BD61_RS24855 or (BD61_RS18365 and BD61_RS18365)

3. isocitrate dehydrogenase NAD irreversible
   Isocitrate + NAD+ → 2-Oxoglutarate + CO2 + NADH  (cytosol)

4. 2-oxoglutarate dehydrogenase, EC 1.2.4.2
   2-Oxoglutarate + H+ + Thiamine diphosphate → 3-Carboxy-1-hydroxypropyl-ThPP + CO2  (cytosol)
   Genes: 868188.3.154_13.peg or 868188.3.843_11.peg or 868188.3.844_12.peg

5. 3-Carboxy-1-hydroxypropyl-ThPP:lipoamide, EC 1.2.4.2
   3-Carboxy-1-hydroxypropyl-ThPP + lipoamide ⇌ S-Succinyldihydrolipoamide + Thiamine diphosphate  (cytosol)
   Genes: 868188.3.154_13.peg or 868188.3.843_11.peg or 868188.3.844_12.peg

6. Isocitrate Dehydrogenase (NADP), EC 1.1.1.42
   Isocitrate + NADP+ → 2-Oxoglutarate + CO2 + NADPH  (cytosol)
   Genes: 868188.3.1421_7.peg

7. Isocitrate lyase, EC 4.1.3.1
   Isocitrate → glyoxylate + Succinate  (cytosol)
   Genes: 868188.3.4826_41.peg

8. succinate dehydrogenase
   FAD + Succinate → FADH2 + Fumarate  (cytosol)

9. fumarate reductase, EC 1.3.99.1
   Fumarate + Menaquinol 8 → Menaquinone 8 + Succinate  (cytosol)
   Genes: 868188.3.4988_26.peg or 868188.3.4989_24.peg or 868188.3.4991_22.peg

10. Malate dehydrogenase (menaquinone 8 as acceptor), EC 1.1.5.4
   L-malate + Menaquinone 8 → Menaquinol 8 + Oxaloacetate  (cytosol)
   Genes: 868188.3.2742_40.peg

11. Malate Dehydrogenase, EC 1.1.1.299, 1.1.1.37
   L-malate + NAD+ ⇌ H+ + NADH + Oxaloacetate  (cytosol)
   Genes: 868188.3.4013_38.peg or 868188.3.928_38.peg

12. ITP oxaloacetate carboxy lyase adding ITP phosphoenolpyruvate forming, irreversible
   ITP(3-) + Oxaloacetate → CO2 + IDP(3-) + Phosphoenolpyruvate  (cytosol)
   Genes: BD61_RS05410 or WP_000050117.1

13. Oxaloacetate synthase, reversible, EC 2.3.3.1, 2.3.3.3, 4.1.3.7
   Citrate + CoA + H+ ⇌ Acetyl-CoA + H2O + Oxaloacetate  (cytosol)
   Genes: 868188.3.837.peg

14. phosphoenolpyruvate carboxykinase, EC 4.1.1.49
   ATP + Oxaloacetate → ADP + CO2 + Phosphoenolpyruvate  (cytosol)
   Genes: BD61_RS06845

15. succinate dehydrogenase (irreversible) (menaquinone8)
   Menaquinone 8 + Succinate → Fumarate + Menaquinol 8  (cytosol)
   Genes: 868188.3.5039_27.peg or 868188.3.839_29.peg or 868188.3.840_33.peg

16. fumarate reductase, EC 1.3.99.1
   2-Demethylmenaquinol 8 + Fumarate → 2-Demethylmenaquinone 8 + Succinate  (cytosol)
   Genes: 868188.3.4988_26.peg or 868188.3.4989_24.peg or 868188.3.4991_22.peg

17. succinate dehydrogenase (irreversible), EC 1.3.5.2
   Ubiquinone-8 + Succinate → Fumarate + Ubiquinol-8  (cytosol)
   Genes: 868188.3.5039_27.peg or 868188.3.839_29.peg or 868188.3.840_33.peg

18. fumarate reductase, EC 1.3.99.1
   Fumarate + Ubiquinol-8 → Ubiquinone-8 + Succinate  (cytosol)

19. succinyl-CoA synthetase (ADP-forming), EC 6.2.1.5
   ATP + CoA + Succinate ⇌ ADP + phosphate + Succinyl-CoA  (cytosol)
   Genes: 868188.3.845_21.peg or 868188.3.846_20.peg

20. succinyl-CoA:enzyme N6-(dihydrolipoyl)lysine S-succinyltransferase, irreversible
   dihydrolipoamide + Succinyl-CoA → S-Succinyldihydrolipoamide + CoA  (cytosol)
   Genes: 868188.3.154_13.peg or 868188.3.843_11.peg or 868188.3.844_12.peg

21. Fumarase, EC 4.2.1.2
   Fumarate + H2O ⇌ L-malate  (cytosol)
   Genes: 868188.3.1954_36.peg or 868188.3.1955_34.peg or 868188.3.4954_34.peg or 868188.3.5367_36.peg

22. (S)-Malate:FAD oxidoreductase, irreversible
   FAD + L-malate → FADH2 + Oxaloacetate  (cytosol)
   Genes: BD61_RS13295 or WP_000758063.1

23. Malate dehydrogenase (ubiquinone 8 as acceptor), EC 1.1.5.4
   L-malate + Ubiquinone-8 → Oxaloacetate + Ubiquinol-8  (cytosol)
   Genes: 868188.3.2742_40.peg

24. malic enzyme (NAD), EC 1.1.1.38
   L-malate + NAD+ → CO2 + NADH + Pyruvate  (cytosol)
   Genes: BD61_RS17560 or WP_000433457.1

25. Citrate Lyase, EC 4.1.3.6
   Citrate → Acetate + Oxaloacetate  (cytosol)
   Genes: BD61_RS22145 or BD61_RS22150 or BD61_RS22140

26. succinate dehyrdogenase, EC 1.3.99.1
   FADH2 + Ubiquinone-8 ⇌ FAD + Ubiquinol-8  (cytosol)
   Genes: ((BD61_RS02915 or WP_000775540.1 or BD61_RS02670 or BD61_RS21675) and (BD61_RS02920 or BD61_RS21670)) or BD61_RS0125965 or BD61_RS21680